C_symbiosum (DriesClose/Validation-PaRMMoSaHN): 9-cis, 11-trans-octadecadienoyl-CoA degradation (isomerase-dependent, yeast)
Organism: an organism or community that the file does not name
19 reactions and 3 genes.

1. Succinyl-CoA:acetyl-CoA C-acyltransferase (rxn00598_c0), EC 2.3.1.9, 2.3.1.16
   CoA + 3-Oxoadipyl-CoA => Acetyl-CoA + Succinyl-CoA  (cytosol)
   Genes: NOEMGP_10645 or NOEMGP_14215 or NOEMGP_15040
   KEGG R00829; MetaNetX MNXR94967

2. acetyl-CoA:propanoyl-CoA 2-C-acetyltransferase (rxn00676_c0), EC 2.3.1.9, 2.3.1.16
   Acetyl-CoA + Propionyl-CoA <=> CoA + 2-Methylacetoacetyl-CoA  (cytosol)
   Genes: NOEMGP_10645 or NOEMGP_14215 or NOEMGP_15040
   KEGG R00927; MetaNetX MNXR95195

3. butanoyl-CoA:acetyl-CoA C-butanoyltransferase (rxn00874_c0), EC 2.3.1.9, 2.3.1.16
   Acetyl-CoA + Butyryl-CoA <=> CoA + 3-Oxohexanoyl-CoA  (cytosol)
   Genes: NOEMGP_10645 or NOEMGP_14215 or NOEMGP_15040
   KEGG R01177; MetaNetX MNXR95196

4. Octanoyl-CoA:acetyl-CoA C-acyltransferase (rxn02680_c0), EC 2.3.1.9, 2.3.1.16
   Acetyl-CoA + Octanoyl-CoA <=> CoA + 3-Oxodecanoyl-CoA  (cytosol)
   Genes: NOEMGP_10645 or NOEMGP_14215 or NOEMGP_15040
   KEGG R03778; MetaNetX MNXR95198

5. myristoyl-CoA:acetylCoA C-myristoyltransferase (rxn02804_c0), EC 2.3.1.9, 2.3.1.16
   Acetyl-CoA + Myristoyl-CoA <=> CoA + 3-Oxopalmitoyl-CoA  (cytosol)
   Genes: NOEMGP_10645 or NOEMGP_14215 or NOEMGP_15040
   KEGG R03991; MetaNetX MNXR95203

6. Decanoyl-CoA:acetyl-CoA C-acyltransferase (rxn03243_c0), EC 2.3.1.9, 2.3.1.16
   Acetyl-CoA + Decanoyl-CoA <=> CoA + 3-Oxododecanoyl-CoA  (cytosol)
   Genes: NOEMGP_10645 or NOEMGP_14215 or NOEMGP_15040
   KEGG R04742; MetaNetX MNXR95200

7. Hexanoyl-CoA:acetyl-CoA C-acyltransferase (rxn03248_c0), EC 2.3.1.9, 2.3.1.16
   Acetyl-CoA + Hexanoyl-CoA <=> CoA + 3-Oxooctanoyl-CoA  (cytosol)
   Genes: NOEMGP_10645 or NOEMGP_14215 or NOEMGP_15040
   KEGG R04747; MetaNetX MNXR109092

8. rxn03796 (rxn03796_c0), EC 2.3.1.9, 2.3.1.16
   CoA + Benzoyl acetyl-CoA <=> H+ + Acetyl-CoA + Benzoyl-CoA  (cytosol)
   Genes: NOEMGP_10645 or NOEMGP_14215 or NOEMGP_15040
   KEGG R05506; MetaNetX MNXR109642

9. Acyl-CoA:acetyl-CoA C-acyltransferase (rxn05831_c0), EC 2.3.1.9, 2.3.1.16
   Acetyl-CoA + Acyl-CoA <=> CoA + 3-Oxoacyl-CoA  (cytosol)
   Genes: NOEMGP_10645 or NOEMGP_14215 or NOEMGP_15040
   KEGG R00391; MetaNetX MNXR100928

10. Lauroyl-CoA:acetyl-CoA C-acyltransferase (rxn06510_c0), EC 2.3.1.9, 2.3.1.16
   Acetyl-CoA + Lauroyl-CoA <=> CoA + 3-Oxotetradecanoyl-CoA  (cytosol)
   Genes: NOEMGP_10645 or NOEMGP_14215 or NOEMGP_15040
   KEGG R03858; MetaNetX MNXR95201

11. rxn07681 (rxn07681_c0), EC 2.3.1.9, 2.3.1.16
   Acetyl-CoA + OPC6-CoA <=> CoA + 3-Oxo-OPC8-CoA  (cytosol)
   Genes: NOEMGP_10645 or NOEMGP_14215 or NOEMGP_15040
   KEGG R07891; MetaNetX MNXR111474

12. rxn07685 (rxn07685_c0), EC 2.3.1.9, 2.3.1.16
   Acetyl-CoA + OPC4-CoA <=> CoA + 3-Oxo-OPC6-CoA  (cytosol)
   Genes: NOEMGP_10645 or NOEMGP_14215 or NOEMGP_15040
   KEGG R07895; MetaNetX MNXR111478

13. rxn07689 (rxn07689_c0), EC 2.3.1.9, 2.3.1.16
   Acetyl-CoA + (+)-7-Isojasmonic acid CoA <=> CoA + 3-Oxo-OPC4-CoA  (cytosol)
   Genes: NOEMGP_10645 or NOEMGP_14215 or NOEMGP_15040
   KEGG R07899; MetaNetX MNXR111482

14. rxn07727 (rxn07727_c0), EC 2.3.1.9, 2.3.1.16
   Acetyl-CoA + (4Z,7Z,10Z,13Z,16Z,19Z)-Docosahexaenoyl-CoA <=> CoA + (6Z,9Z,12Z,15Z,18Z,21Z)-3-Oxotetracosahexa-6,9,12,15,18,21-enoyl-CoA  (cytosol)
   Genes: NOEMGP_10645 or NOEMGP_14215 or NOEMGP_15040
   KEGG R07937; MetaNetX MNXR111520

15. rxn07743 (rxn07743_c0), EC 2.3.1.9, 2.3.1.16
   Acetyl-CoA + (4Z,7Z,10Z,13Z,16Z)-Docosapentaenoyl-CoA <=> CoA + (6Z,9Z,12Z,15Z,18Z)-3-Oxotetracosapenta-6,9,12,15,18-enoyl-CoA  (cytosol)
   Genes: NOEMGP_10645 or NOEMGP_14215 or NOEMGP_15040
   KEGG R07953; MetaNetX MNXR111536

16. 7-methyl-3-oxo-6-octenoyl-CoA:acetyl-CoA C-acyltransferase (rxn07880_c0), EC 2.3.1.9, 2.3.1.16
   CoA + 7-Methyl-3-oxo-6-octenoyl-CoA <=> Acetyl-CoA + 5-Methylhex-4-enoyl-CoA  (cytosol)
   Genes: NOEMGP_10645 or NOEMGP_14215 or NOEMGP_15040
   KEGG R08091; MetaNetX MNXR111670

17. 3-methylcrotonyl-CoA:acetyl-CoA C-acyltransferase (rxn07884_c0), EC 2.3.1.9, 2.3.1.16
   CoA + 5-Methyl-3-oxo-4-hexenoyl-CoA <=> H+ + Acetyl-CoA + Dimethylacryloyl-CoA  (cytosol)
   Genes: NOEMGP_10645 or NOEMGP_14215 or NOEMGP_15040
   KEGG R08095; MetaNetX MNXR111674

18. acetyl-CoA C-acyltransferase, putative / 3-ketoacyl-CoA thiolase, putative (rxn03288_c0), EC 2.3.1.9, 2.3.1.16
   CoA + 3alpha,7alpha-Dihydroxy-5beta-24-oxocholestanoyl-CoA => Propionyl-CoA + Chenodeoxyglycocholoyl-CoA  (cytosol)
   Genes: NOEMGP_10645 or NOEMGP_14215 or NOEMGP_15040

19. 3-ketoacyl-CoA thiolase (rxn08767_c0), EC 2.3.1.9, 2.3.1.16
   CoA + 3-Oxostearoyl-CoA => H+ + Acetyl-CoA + Palmitoyl-CoA  (cytosol)
   Genes: NOEMGP_10645 or NOEMGP_14215 or NOEMGP_15040

Genes: NOEMGP_10645, NOEMGP_14215, NOEMGP_15040